One subsystem of iPAE1146_1 (CMMrB/MetabolicNetworkCCBH4851), a genome-scale metabolic model of Pseudomonas aeruginosa PAO1: 16 reactions and 15 genes.

reaction | equation | compartment | EC | gene rule | PMID
dihydrofolate reductase (irreversible) | NADP + Tetrahydrofolate <-> H+ + NADPH + Dihydrofolate | cytoplasm | 1.5.1.3 | folA | -
GTP cyclohydrolase I | H2O + GTP -> H+ + Formate + 7,8-Dihydroneopterin 3'-triphosphate | cytoplasm | 3.5.4.16 | folE1 or folE2 | -
6-pyruvoyltetrahydropterin synthase | 7,8-Dihydroneopterin 3'-triphosphate <-> H+ + Triphosphate + 6-Pyruvoyltetrahydropterin | cytoplasm | 4.2.3.12 | PA2666 | -
alkaline phosphatase (Dihydroneopterin) | 3 H2O + 7,8-Dihydroneopterin 3'-triphosphate -> 3 H+ + 3 Phosphate + Dihydroneopterin | cytoplasm | 3.1.3.1 | phoA | -
dihydroneopterin aldolase | Dihydroneopterin <-> Glycolaldehyde + 6-hydroxymethyl dihydropterin | cytoplasm | 4.1.2.25 | folB | -
2-amino-4-hydroxy-6-hydroxymethyldihydropteridine diphosphokinase | ATP + 6-hydroxymethyl dihydropterin <-> AMP + 2-Amino-4-hydroxy-6-hydroxymethyl-7-8-dihydropteridinediphosphate | cytoplasm | 2.7.6.3 | PA0583 or folK | -
dihydropteroate synthase | 2-Amino-4-hydroxy-6-hydroxymethyl-7-8-dihydropteridinediphosphate + ABEE -> PPi + Dihydropteroate | cytoplasm | 2.5.1.15 | folP | -
dihydrofolate synthase | ATP + L-Glutamate + Dihydropteroate -> H+ + Phosphate + ADP + Dihydrofolate | cytoplasm | 6.3.2.12, 6.3.2.17 | folC | -
4-amino-4-deoxychorismate synthase | L-Glutamine + Chorismate <-> L-Glutamate + ADC | cytoplasm | 2.6.1.85 | pabB | -
Tetrahydrofolate:L-glutamate gamma-ligase (ADP-forming) | ATP + L-Glutamate + Tetrahydrofolate <-> H+ + Phosphate + ADP + THF-L-glutamate | cytoplasm | 6.3.2.17 | folC | -
4-aminobenzoate synthase | ADC -> H+ + Pyruvate + ABEE | cytoplasm | 4.1.3.38 | pabC | -
5'-nucleotidase (dUMP) | H2O + dUMP -> H+ + Phosphate + Deoxyuridine | cytoplasm | 3.1.3.5, 3.1.3.5 | surE | -
NADPH:6,7-dihydropteridine oxidoreductase | H+ + NADPH + Dihydrobiopterin <-> NADP + Tetrahydrobiopterin | cytoplasm | 1.5.1.34 | - | -
phenylalanine 4-monooxygenase | O2 + Tetrahydrobiopterin + L-Phenylalanine -> L-Tyrosine + 4a-Hydroxytetrahydrobiopterin | cytoplasm | 1.14.16.1 | phhA | -
4a-hydroxytetrahydrobiopterin dehydratase; | 4a-Hydroxytetrahydrobiopterin <-> H2O + Dihydrobiopterin | cytoplasm | 4.2.1.96 | phhB | -
Boundary reactions, cytoplasm, closed by default: THF-L-glutamate.

Subsystem: Folate biosynthesis